Chlorocyclohexane and chlorobenzene degradation in Staphylococcus aureus LAC
Subsystem of 867914.5 (emmamglass/PATHGENN), a genome-scale metabolic model of Staphylococcus aureus LAC. It holds 3 reactions and 6 genes.
The model file names no subsystems; reactions are grouped by the subsystem or pathway that their identifiers have in BiGG, VMH, KEGG or MetaCyc, so a group may be only a fragment of its pathway.
The model names genes by KEGG entries, such as sac:SACOL1207. These are probably homologs, not this organism's own genes.

1. rxn03706 (rxn03706_c), EC 1.13.11.2
   4-Chlorocatechol + O2 => 5-Chloro-2-hydroxymuconic semialdehyde + H+  (cytosol)
   Genes: sac:SACOL1207 or sac:SACOL2533

2. 26DICHDIOX-RXN (rxn17743_c), EC 1.13.11.-
   2,6-Dichlorohydroquinone + H2O + O2 <=> 2-Chloromaleylacetate + 2 H+ + Cl-  (cytosol)
   Genes: sjp:SJA_C2-04850

3. Chloroacetic acid halidohydrolase (rxn03599_c), EC 3.8.1.2, 3.8.1.3
   H2O + Chloroacetic acid <=> H+ + Cl- + Glycolate  (cytosol)
   Genes: mpz:Marpi_2116 or pya:PYCH_18700 or lfu:HR49_09695

Genes: sac:SACOL1207, sac:SACOL2533, sjp:SJA_C2-04850, mpz:Marpi_2116, pya:PYCH_18700, lfu:HR49_09695